A KEGG organism pathway
Organism: Xanthomonas vesicatoria (Prokaryotes > Bacteria > other Gammaproteobacteria > Xanthomonas)
The steps and any description are KEGG's general ones. This genome's genes are matched to them by orthology.

Reaction sequence 1:
1. Pyruvate => (S)-2-Acetolactate. (S)-2-Acetolactate + CO2 <=> 2 Pyruvate (R00226, EC 2.2.1.6). Catalysed by acetolactate synthase I/II/III large subunit: BJD12_08255; acetolactate synthase II small subunit: BJD12_08260.
2. (S)-2-Acetolactate <=> 3-Hydroxy-3-methyl-2-oxobutanoic acid (R05071, EC 1.1.1.86). Catalysed by ketol-acid reductoisomerase: BJD12_08250.
3. 3-Hydroxy-3-methyl-2-oxobutanoic acid => (R)-2,3-Dihydroxy-3-methylbutanoate. (R)-2,3-Dihydroxy-3-methylbutanoate + NADP+ <=> 3-Hydroxy-3-methyl-2-oxobutanoic acid + NADPH + H+ (R04440, EC 1.1.1.86). Catalysed by ketol-acid reductoisomerase: BJD12_08250.
* Alternative to steps 2-3: (S)-2-Acetolactate => (R)-2,3-Dihydroxy-3-methylbutanoate. (R)-2,3-Dihydroxy-3-methylbutanoate + NADP+ <=> (S)-2-Acetolactate + NADPH + H+ (R04439, EC 1.1.1.86). Catalysed by ketol-acid reductoisomerase: BJD12_08250.
4. (R)-2,3-Dihydroxy-3-methylbutanoate => 3-Methyl-2-oxobutanoic acid. (R)-2,3-Dihydroxy-3-methylbutanoate <=> 3-Methyl-2-oxobutanoic acid + H2O (R04441, EC 4.2.1.9). Catalysed by dihydroxy-acid dehydratase: BJD12_14455.
5. 3-Methyl-2-oxobutanoic acid <=> L-Valine. L-Valine + 2-Oxoglutarate <=> 3-Methyl-2-oxobutanoic acid + L-Glutamate (R01214, EC 2.6.1.42). Catalysed by branched-chain amino acid aminotransferase: BJD12_17550.
6. New starting compound: 2-Oxobutanoate => (S)-2-Aceto-2-hydroxybutanoate. Pyruvate + 2-Oxobutanoate <=> (S)-2-Aceto-2-hydroxybutanoate + CO2 (R08648, EC 2.2.1.6). Catalysed by acetolactate synthase I/II/III large subunit: BJD12_08255; acetolactate synthase II small subunit: BJD12_08260.
7. (S)-2-Aceto-2-hydroxybutanoate <=> (R)-3-Hydroxy-3-methyl-2-oxopentanoate (R05069, EC 1.1.1.86). Catalysed by ketol-acid reductoisomerase: BJD12_08250.
8. (R)-3-Hydroxy-3-methyl-2-oxopentanoate => (R)-2,3-Dihydroxy-3-methylpentanoate. (R)-2,3-Dihydroxy-3-methylpentanoate + NADP+ <=> (R)-3-Hydroxy-3-methyl-2-oxopentanoate + NADPH + H+ (R05068, EC 1.1.1.86). Catalysed by ketol-acid reductoisomerase: BJD12_08250.
9. (R)-2,3-Dihydroxy-3-methylpentanoate => (S)-3-Methyl-2-oxopentanoic acid. (R)-2,3-Dihydroxy-3-methylpentanoate <=> (S)-3-Methyl-2-oxopentanoic acid + H2O (R05070, EC 4.2.1.9). Catalysed by dihydroxy-acid dehydratase: BJD12_14455.
10. (S)-3-Methyl-2-oxopentanoic acid <=> L-Isoleucine. L-Isoleucine + 2-Oxoglutarate <=> (S)-3-Methyl-2-oxopentanoic acid + L-Glutamate (R02199, EC 2.6.1.42). Catalysed by branched-chain amino acid aminotransferase: BJD12_17550.

Reaction sequence 2:
1. L-Aspartate => 4-Phospho-L-aspartate. ATP + L-Aspartate <=> ADP + 4-Phospho-L-aspartate (R00480, EC 2.7.2.4). Catalysed by bifunctional aspartokinase / homoserine dehydrogenase 1: BJD12_00525; bifunctional diaminopimelate decarboxylase / aspartate kinase: BJD12_05430.
2. 4-Phospho-L-aspartate => L-Aspartate 4-semialdehyde. L-Aspartate 4-semialdehyde + Orthophosphate + NADP+ <=> 4-Phospho-L-aspartate + NADPH + H+ (R02291, EC 1.2.1.11). Catalysed by aspartate-semialdehyde dehydrogenase: BJD12_04470.
3. L-Aspartate 4-semialdehyde => (2S,4S)-4-Hydroxy-2,3,4,5-tetrahydrodipicolinate. L-Aspartate 4-semialdehyde + Pyruvate <=> (2S,4S)-4-Hydroxy-2,3,4,5-tetrahydrodipicolinate + H2O (R10147, EC 4.3.3.7). Catalysed by 4-hydroxy-tetrahydrodipicolinate synthase: BJD12_22245.
4. (2S,4S)-4-Hydroxy-2,3,4,5-tetrahydrodipicolinate => 2,3,4,5-Tetrahydrodipicolinate. 2,3,4,5-Tetrahydrodipicolinate + NAD+ + H2O <=> (2S,4S)-4-Hydroxy-2,3,4,5-tetrahydrodipicolinate + NADH + H+ (R04198, EC 1.17.1.8). Catalysed by 4-hydroxy-tetrahydrodipicolinate reductase: BJD12_00735. Alternatively: 2,3,4,5-Tetrahydrodipicolinate + NADP+ + H2O <=> (2S,4S)-4-Hydroxy-2,3,4,5-tetrahydrodipicolinate + NADPH + H+ (R04199, EC 1.17.1.8). Catalysed by 4-hydroxy-tetrahydrodipicolinate reductase: BJD12_00735.
5. 2,3,4,5-Tetrahydrodipicolinate => N-Succinyl-2-L-amino-6-oxoheptanedioate. Succinyl-CoA + 2,3,4,5-Tetrahydrodipicolinate + H2O <=> CoA + N-Succinyl-2-L-amino-6-oxoheptanedioate (R04365, EC 2.3.1.117). Catalysed by 2,3,4,5-tetrahydropyridine-2,6-dicarboxylate N-succinyltransferase: BJD12_20570.
6. N-Succinyl-2-L-amino-6-oxoheptanedioate => N-Succinyl-LL-2,6-diaminoheptanedioate. N-Succinyl-LL-2,6-diaminoheptanedioate + 2-Oxoglutarate <=> N-Succinyl-2-L-amino-6-oxoheptanedioate + L-Glutamate (R04475, EC 2.6.1.17). Catalysed by acetylornithine/N-succinyldiaminopimelate aminotransferase: BJD12_08120.
7. N-Succinyl-LL-2,6-diaminoheptanedioate => LL-2,6-Diaminoheptanedioate. N-Succinyl-LL-2,6-diaminoheptanedioate + H2O <=> Succinate + LL-2,6-Diaminoheptanedioate (R02734, EC 3.5.1.18). Catalysed by succinyl-diaminopimelate desuccinylase: BJD12_20585.
8. LL-2,6-Diaminoheptanedioate <=> meso-2,6-Diaminoheptanedioate (R02735, EC 5.1.1.7). Catalysed by diaminopimelate epimerase: BJD12_16010.
9. meso-2,6-Diaminoheptanedioate => L-Lysine. meso-2,6-Diaminoheptanedioate <=> L-Lysine + CO2 (R00451, EC 4.1.1.20). Catalysed by bifunctional diaminopimelate decarboxylase / aspartate kinase: BJD12_05430.

Reaction sequence 3:
1. 5-Phospho-alpha-D-ribose 1-diphosphate => 1-(5-Phospho-D-ribosyl)-ATP. 1-(5-Phospho-D-ribosyl)-ATP + Diphosphate <=> ATP + 5-Phospho-alpha-D-ribose 1-diphosphate (R01071, EC 2.4.2.17). Catalysed by ATP phosphoribosyltransferase: BJD12_00565.
2. 1-(5-Phospho-D-ribosyl)-ATP => Phosphoribosyl-AMP. 1-(5-Phospho-D-ribosyl)-ATP + H2O <=> Phosphoribosyl-AMP + Diphosphate (R04035, EC 3.6.1.31). Catalysed by phosphoribosyl-AMP cyclohydrolase / phosphoribosyl-ATP pyrophosphohydrolase: BJD12_00600.
3. Phosphoribosyl-AMP => 5-(5-Phospho-D-ribosylaminoformimino)-1-(5-phosphoribosyl)-imidazole-4-carboxamide. Phosphoribosyl-AMP + H2O <=> 5-(5-Phospho-D-ribosylaminoformimino)-1-(5-phosphoribosyl)-imidazole-4-carboxamide (R04037, EC 3.5.4.19). Catalysed by phosphoribosyl-AMP cyclohydrolase / phosphoribosyl-ATP pyrophosphohydrolase: BJD12_00600.
4. 5-(5-Phospho-D-ribosylaminoformimino)-1-(5-phosphoribosyl)-imidazole-4-carboxamide <=> N-(5'-Phospho-D-1'-ribulosylformimino)-5-amino-1-(5''-phospho-D-ribosyl)-4-imidazolecarboxamide (R04640, EC 5.3.1.16). Catalysed by phosphoribosylformimino-5-aminoimidazole carboxamide ribotide isomerase: BJD12_00590.
5. N-(5'-Phospho-D-1'-ribulosylformimino)-5-amino-1-(5''-phospho-D-ribosyl)-4-imidazolecarboxamide => D-erythro-1-(Imidazol-4-yl)glycerol 3-phosphate. N-(5'-Phospho-D-1'-ribulosylformimino)-5-amino-1-(5''-phospho-D-ribosyl)-4-imidazolecarboxamide + L-Glutamine <=> D-erythro-1-(Imidazol-4-yl)glycerol 3-phosphate + 1-(5'-Phosphoribosyl)-5-amino-4-imidazolecarboxamide + L-Glutamate (R04558, EC 4.3.2.10). Catalysed by imidazole glycerol-phosphate synthase subunit HisF: BJD12_00595; imidazole glycerol-phosphate synthase subunit HisH: BJD12_00585.
6. D-erythro-1-(Imidazol-4-yl)glycerol 3-phosphate => 3-(Imidazol-4-yl)-2-oxopropyl phosphate. D-erythro-1-(Imidazol-4-yl)glycerol 3-phosphate <=> 3-(Imidazol-4-yl)-2-oxopropyl phosphate + H2O (R03457, EC 4.2.1.19). Catalysed by imidazoleglycerol-phosphate dehydratase / histidinol-phosphatase: BJD12_00580.
7. 3-(Imidazol-4-yl)-2-oxopropyl phosphate => L-Histidinol phosphate. L-Histidinol phosphate + 2-Oxoglutarate <=> 3-(Imidazol-4-yl)-2-oxopropyl phosphate + L-Glutamate (R03243, EC 2.6.1.9). Catalysed by histidinol-phosphate aminotransferase: BJD12_00575, BJD12_08085, BJD12_21450.
8. L-Histidinol phosphate => L-Histidinol. L-Histidinol phosphate + H2O <=> L-Histidinol + Orthophosphate (R03013, EC 3.1.3.15). Catalysed by imidazoleglycerol-phosphate dehydratase / histidinol-phosphatase: BJD12_00580.
9. L-Histidinol => L-Histidinal. L-Histidinol + NAD+ <=> L-Histidinal + NADH + H+ (R03012, EC 1.1.1.23). Catalysed by histidinol dehydrogenase: BJD12_00570.
10. L-Histidinal => L-Histidine. L-Histidinal + H2O + NAD+ <=> L-Histidine + NADH + H+ (R01163, EC 1.1.1.23). Catalysed by histidinol dehydrogenase: BJD12_00570.

Reaction sequence 4:
1. L-Glutamate => N-Acetyl-L-glutamate. Acetyl-CoA + L-Glutamate <=> CoA + N-Acetyl-L-glutamate (R00259, EC 2.3.1.1). Catalysed by bifunctional N-acetylglutamate synthase/kinase: BJD12_02800.
2. N-Acetyl-L-glutamate => N-Acetyl-L-glutamate 5-phosphate. ATP + N-Acetyl-L-glutamate <=> ADP + N-Acetyl-L-glutamate 5-phosphate (R02649, EC 2.7.2.8). Catalysed by bifunctional N-acetylglutamate synthase/kinase: BJD12_02800.
3. N-Acetyl-L-glutamate 5-phosphate => N-Acetyl-L-glutamate 5-semialdehyde. N-Acetyl-L-glutamate 5-semialdehyde + Orthophosphate + NADP+ <=> N-Acetyl-L-glutamate 5-phosphate + NADPH + H+ (R03443, EC 1.2.1.38). Catalysed by N-acetyl-gamma-glutamyl-phosphate reductase: BJD12_02790.
4. N-Acetyl-L-glutamate 5-semialdehyde => N-Acetylornithine. N-Acetylornithine + 2-Oxoglutarate <=> N-Acetyl-L-glutamate 5-semialdehyde + L-Glutamate (R02283, EC 2.6.1.11). Catalysed by acetylornithine/N-succinyldiaminopimelate aminotransferase: BJD12_08120.
5. N-Acetylornithine + Carbamoyl phosphate => N-Acetyl-L-citrulline. Carbamoyl phosphate + N-Acetylornithine <=> Orthophosphate + N-Acetyl-L-citrulline (R07245, EC 2.1.3.9). Catalysed by N-acetylornithine carbamoyltransferase: BJD12_02825.
6. N-Acetyl-L-citrulline => L-Citrulline. N-Acetyl-L-citrulline + H2O <=> Acetate + L-Citrulline (R09107, EC 3.5.1.16). Catalysed by acetylornithine deacetylase: BJD12_02805.
7. L-Citrulline + L-Aspartate => N-(L-Arginino)succinate. ATP + L-Citrulline + L-Aspartate <=> AMP + Diphosphate + N-(L-Arginino)succinate (R01954, EC 6.3.4.5). Catalysed by argininosuccinate synthase: BJD12_02815.
8. N-(L-Arginino)succinate => L-Arginine + Fumarate. N-(L-Arginino)succinate <=> Fumarate + L-Arginine (R01086, EC 4.3.2.1). Catalysed by argininosuccinate lyase: BJD12_02785.

Reaction sequence 5:
1. Phosphoenolpyruvate + D-Erythrose 4-phosphate => 2-Dehydro-3-deoxy-D-arabino-heptonate 7-phosphate. Phosphoenolpyruvate + D-Erythrose 4-phosphate + H2O <=> 2-Dehydro-3-deoxy-D-arabino-heptonate 7-phosphate + Orthophosphate (R01826, EC 2.5.1.54). Catalysed by 3-deoxy-7-phosphoheptulonate synthase: BJD12_15345, BJD12_17950.
2. 2-Dehydro-3-deoxy-D-arabino-heptonate 7-phosphate => 3-Dehydroquinate. 2-Dehydro-3-deoxy-D-arabino-heptonate 7-phosphate <=> 3-Dehydroquinate + Orthophosphate (R03083, EC 4.2.3.4). Catalysed by 3-dehydroquinate synthase: BJD12_05960.
3. 3-Dehydroquinate => 3-Dehydroshikimate. 3-Dehydroquinate <=> 3-Dehydroshikimate + H2O (R03084, EC 4.2.1.10). Catalysed by 3-dehydroquinate dehydratase I: BJD12_11710; 3-dehydroquinate dehydratase II: BJD12_15300.
4. 3-Dehydroshikimate => Shikimate. Shikimate + NADP+ <=> 3-Dehydroshikimate + NADPH + H+ (R02413, EC 1.1.1.25). Catalysed by shikimate dehydrogenase: BJD12_10895.
5. Shikimate => Shikimate 3-phosphate. ATP + Shikimate <=> ADP + Shikimate 3-phosphate (R02412, EC 2.7.1.71). Catalysed by shikimate kinase: aroK (BJD12_05955).
6. Shikimate 3-phosphate => 5-O-(1-Carboxyvinyl)-3-phosphoshikimate. Phosphoenolpyruvate + Shikimate 3-phosphate <=> Orthophosphate + 5-O-(1-Carboxyvinyl)-3-phosphoshikimate (R03460, EC 2.5.1.19). Catalysed by 3-phosphoshikimate 1-carboxyvinyltransferase: BJD12_21590.
7. 5-O-(1-Carboxyvinyl)-3-phosphoshikimate => Chorismate. 5-O-(1-Carboxyvinyl)-3-phosphoshikimate <=> Chorismate + Orthophosphate (R01714, EC 4.2.3.5). Catalysed by chorismate synthase: BJD12_04480.

Reaction sequence 6:
1. Chorismate => Anthranilate. Chorismate + Ammonia <=> Anthranilate + Pyruvate + H2O (R00985, EC 4.1.3.27). Catalysed by anthranilate synthase component I: BJD12_15025; anthranilate synthase component II: BJD12_15040. Alternatively: Chorismate + L-Glutamine <=> Anthranilate + Pyruvate + L-Glutamate (R00986, EC 4.1.3.27). Catalysed by anthranilate synthase component I: BJD12_15025; anthranilate synthase component II: BJD12_15040.
2. Anthranilate => N-(5-Phospho-D-ribosyl)anthranilate. N-(5-Phospho-D-ribosyl)anthranilate + Diphosphate <=> Anthranilate + 5-Phospho-alpha-D-ribose 1-diphosphate (R01073, EC 2.4.2.18). Catalysed by anthranilate phosphoribosyltransferase: BJD12_15050.
3. N-(5-Phospho-D-ribosyl)anthranilate <=> 1-(2-Carboxyphenylamino)-1-deoxy-D-ribulose 5-phosphate (R03509, EC 5.3.1.24). Catalysed by phosphoribosylanthranilate isomerase: BJD12_04450.
4. 1-(2-Carboxyphenylamino)-1-deoxy-D-ribulose 5-phosphate => Indoleglycerol phosphate. 1-(2-Carboxyphenylamino)-1-deoxy-D-ribulose 5-phosphate <=> Indoleglycerol phosphate + CO2 + H2O (R03508, EC 4.1.1.48). Catalysed by indole-3-glycerol phosphate synthase: trpC (BJD12_15055).
5. Indoleglycerol phosphate => L-Tryptophan. L-Serine + Indoleglycerol phosphate <=> L-Tryptophan + D-Glyceraldehyde 3-phosphate + H2O (R02722, EC 4.2.1.20). Catalysed by tryptophan synthase alpha chain: BJD12_04430; tryptophan synthase beta chain: BJD12_04440.

Reaction sequence 7:
1. Glycerone phosphate <=> D-Glyceraldehyde 3-phosphate. D-Glyceraldehyde 3-phosphate <=> Glycerone phosphate (R01015, EC 5.3.1.1). Catalysed by triosephosphate isomerase (TIM): BJD12_04380.
2. D-Glyceraldehyde 3-phosphate <=> 3-Phospho-D-glyceroyl phosphate. D-Glyceraldehyde 3-phosphate + Orthophosphate + NAD+ <=> 3-Phospho-D-glyceroyl phosphate + NADH + H+ (R01061, EC 1.2.1.12). Catalysed by glyceraldehyde 3-phosphate dehydrogenase (phosphorylating): BJD12_07410.
3. 3-Phospho-D-glyceroyl phosphate <=> 3-Phospho-D-glycerate. ATP + 3-Phospho-D-glycerate <=> ADP + 3-Phospho-D-glyceroyl phosphate (R01512, EC 2.7.2.3). Catalysed by phosphoglycerate kinase: BJD12_07390.
4. 3-Phospho-D-glycerate <=> 2-Phospho-D-glycerate. 2-Phospho-D-glycerate <=> 3-Phospho-D-glycerate (R01518, EC 5.4.2.11). Catalysed by 2,3-bisphosphoglycerate-dependent phosphoglycerate mutase: gpmA (BJD12_05285), BJD12_16990.
5. 2-Phospho-D-glycerate <=> Phosphoenolpyruvate. 2-Phospho-D-glycerate <=> Phosphoenolpyruvate + H2O (R00658, EC 4.2.1.11). Catalysed by enolase 1/2/3: BJD12_22040.
6. Phosphoenolpyruvate => Pyruvate. ATP + Pyruvate <=> ADP + Phosphoenolpyruvate (R00200, EC 2.7.1.40). Catalysed by pyruvate kinase: BJD12_07380.

Reaction sequence 8:
1. L-Aspartate => 4-Phospho-L-aspartate. Reaction R00480 (BJD12_00525, BJD12_05430), as in step 1 of reaction sequence 2.
2. 4-Phospho-L-aspartate => L-Aspartate 4-semialdehyde. Reaction R02291 (BJD12_04470), as in step 2 of reaction sequence 2.
3. L-Aspartate 4-semialdehyde => L-Homoserine. L-Homoserine + NAD+ <=> L-Aspartate 4-semialdehyde + NADH + H+ (R01773, EC 1.1.1.3). Catalysed by homoserine dehydrogenase: BJD12_06035; bifunctional aspartokinase / homoserine dehydrogenase 1: BJD12_00525. Alternatively: L-Homoserine + NADP+ <=> L-Aspartate 4-semialdehyde + NADPH + H+ (R01775, EC 1.1.1.3). Catalysed by homoserine dehydrogenase: BJD12_06035; bifunctional aspartokinase / homoserine dehydrogenase 1: BJD12_00525.
4. L-Homoserine => O-Phospho-L-homoserine. ATP + L-Homoserine <=> ADP + O-Phospho-L-homoserine (R01771, EC 2.7.1.39). Catalysed by homoserine kinase: BJD12_00530.
5. O-Phospho-L-homoserine => L-Threonine. O-Phospho-L-homoserine + H2O <=> L-Threonine + Orthophosphate (R01466, EC 4.2.3.1). Catalysed by threonine synthase: BJD12_00540.

Reaction sequence 9:
1. D-Fructose 6-phosphate + D-Glyceraldehyde 3-phosphate <=> D-Erythrose 4-phosphate + D-Xylulose 5-phosphate (R01067, EC 2.2.1.1). Catalysed by transketolase: BJD12_07520.
2. D-Erythrose 4-phosphate + D-Fructose 6-phosphate <=> Sedoheptulose 7-phosphate + D-Glyceraldehyde 3-phosphate. Sedoheptulose 7-phosphate + D-Glyceraldehyde 3-phosphate <=> D-Erythrose 4-phosphate + D-Fructose 6-phosphate (R08575, EC 2.2.1.2). Catalysed by transaldolase: BJD12_17430.
3. Sedoheptulose 7-phosphate + D-Glyceraldehyde 3-phosphate <=> D-Ribose 5-phosphate + D-Xylulose 5-phosphate (R01641, EC 2.2.1.1). Catalysed by transketolase: BJD12_07520.
4. D-Xylulose 5-phosphate <=> D-Ribulose 5-phosphate. D-Ribulose 5-phosphate <=> D-Xylulose 5-phosphate (R01529, EC 5.1.3.1). Catalysed by ribulose-phosphate 3-epimerase: BJD12_15010.
5. D-Ribulose 5-phosphate <=> D-Ribose 5-phosphate. D-Ribose 5-phosphate <=> D-Ribulose 5-phosphate (R01056, EC 5.3.1.6). Catalysed by ribose 5-phosphate isomerase A: BJD12_07815; ribose 5-phosphate isomerase B: BJD12_13420.

Reaction sequence 10:
1. Oxaloacetate + Acetyl-CoA => Citrate. Citrate + CoA <=> Acetyl-CoA + H2O + Oxaloacetate (R00351, EC 2.3.3.1, 2.3.3.5). Catalysed by citrate synthase: BJD12_07600; 2-methylcitrate synthase: BJD12_18920.
2. Citrate => Isocitrate. Citrate <=> cis-Aconitate + H2O (R01325, EC 4.2.1.3). Catalysed by aconitate hydratase: BJD12_00825; aconitate hydratase 2 / 2-methylisocitrate dehydratase: BJD12_00840. Then: Isocitrate <=> cis-Aconitate + H2O (R01900, EC 4.2.1.3). Catalysed by aconitate hydratase: BJD12_00825; aconitate hydratase 2 / 2-methylisocitrate dehydratase: BJD12_00840. Alternatively: Citrate <=> Isocitrate (R01324, EC 4.2.1.3). Catalysed by aconitate hydratase: BJD12_00825; aconitate hydratase 2 / 2-methylisocitrate dehydratase: BJD12_00840.
3. Isocitrate => 2-Oxoglutarate. Isocitrate + NADP+ <=> Oxalosuccinate + NADPH + H+ (R01899, EC 1.1.1.42). Catalysed by isocitrate dehydrogenase: BJD12_10050. Then: Oxalosuccinate <=> 2-Oxoglutarate + CO2 (R00268, EC 1.1.1.42). Catalysed by isocitrate dehydrogenase: BJD12_10050. Alternatively: Isocitrate + NADP+ <=> 2-Oxoglutarate + CO2 + NADPH + H+ (R00267, EC 1.1.1.42). Catalysed by isocitrate dehydrogenase: BJD12_10050. Alternatively: Isocitrate + NAD+ <=> 2-Oxoglutarate + CO2 + NADH + H+ (R00709, EC 1.1.1.41). Catalysed by isocitrate dehydrogenase (NAD+): BJD12_18185.

Reaction sequence 11:
1. Chorismate <=> Prephenate (R01715, EC 5.4.99.5). Catalysed by chorismate mutase: BJD12_09130; chorismate mutase / prephenate dehydratase: BJD12_21585.
2. Prephenate => Phenylpyruvate. Prephenate <=> Phenylpyruvate + H2O + CO2 (R01373, EC 4.2.1.51). Catalysed by chorismate mutase / prephenate dehydratase: BJD12_21585.
3. Phenylpyruvate => L-Phenylalanine. L-Phenylalanine + 2-Oxoglutarate <=> Phenylpyruvate + L-Glutamate (R00694, EC 2.6.1.57, 2.6.1.9). Catalysed by histidinol-phosphate aminotransferase: BJD12_00575, BJD12_08085, BJD12_21450; aromatic-amino-acid transaminase: BJD12_13110.

Reaction sequence 12:
1. Chorismate => Prephenate. Reaction R01715 (BJD12_09130, BJD12_21585), as in step 1 of reaction sequence 11.
2. Prephenate => 3-(4-Hydroxyphenyl)pyruvate. Prephenate + NAD+ <=> 3-(4-Hydroxyphenyl)pyruvate + CO2 + NADH + H+ (R01728, EC 1.3.1.12). Catalysed by prephenate dehydrogenase: BJD12_20965.
3. 3-(4-Hydroxyphenyl)pyruvate => L-Tyrosine. L-Tyrosine + 2-Oxoglutarate <=> 3-(4-Hydroxyphenyl)pyruvate + L-Glutamate (R00734, EC 2.6.1.57, 2.6.1.9). Catalysed by histidinol-phosphate aminotransferase: BJD12_00575, BJD12_08085, BJD12_21450; aromatic-amino-acid transaminase: BJD12_13110.

Reaction sequence 13:
1. L-Glutamate => L-Glutamyl 5-phosphate. ATP + L-Glutamate <=> ADP + L-Glutamyl 5-phosphate (R00239, EC 2.7.2.11). Catalysed by glutamate 5-kinase: BJD12_02770.
2. L-Glutamyl 5-phosphate => L-Glutamate 5-semialdehyde. L-Glutamate 5-semialdehyde + Orthophosphate + NADP+ <=> L-Glutamyl 5-phosphate + NADPH + H+ (R03313, EC 1.2.1.41). Catalysed by glutamate-5-semialdehyde dehydrogenase: BJD12_02765.
3. L-Glutamate 5-semialdehyde => (S)-1-Pyrroline-5-carboxylate. L-Glutamate 5-semialdehyde <=> (S)-1-Pyrroline-5-carboxylate + H2O (R03314). Non-enzymatic.
4. (S)-1-Pyrroline-5-carboxylate => L-Proline. L-Proline + NADP+ <=> (S)-1-Pyrroline-5-carboxylate + NADPH + H+ (R01251, EC 1.5.1.2). Catalysed by pyrroline-5-carboxylate reductase: BJD12_05510.

Reaction sequence 14:
1. L-Serine + L-Homocysteine => L-Cystathionine. L-Serine + L-Homocysteine <=> L-Cystathionine + H2O (R01290, EC 4.2.1.22). Catalysed by cystathionine beta-synthase: BJD12_08915.
2. L-Cystathionine => L-Cysteine. L-Cystathionine + H2O <=> L-Cysteine + Ammonia + 2-Oxobutanoate (R01001, EC 4.4.1.1). Catalysed by cystathionine gamma-lyase: BJD12_08910.

Reaction sequence 15 (genes listed for only part of it):
1. L-Aspartate => 4-Phospho-L-aspartate. Reaction R00480 (BJD12_00525, BJD12_05430), as in step 1 of reaction sequence 2.
2. 4-Phospho-L-aspartate => L-Aspartate 4-semialdehyde. Reaction R02291 (BJD12_04470), as in step 2 of reaction sequence 2.
3. L-Aspartate 4-semialdehyde => L-Homoserine. Reaction R01773 (BJD12_06035, BJD12_00525), as in step 3 of reaction sequence 8. Alternatively: Reaction R01775 (BJD12_06035, BJD12_00525), as in step 3 of reaction sequence 8.
4. L-Homoserine => O-Succinyl-L-homoserine. Succinyl-CoA + L-Homoserine <=> CoA + O-Succinyl-L-homoserine (R01777, EC 2.3.1.46). Catalysed by homoserine O-acetyltransferase/O-succinyltransferase: BJD12_02715, BJD12_06045.
5. O-Succinyl-L-homoserine => L-Cystathionine. O-Succinyl-L-homoserine + L-Cysteine <=> L-Cystathionine + Succinate (R03260, EC 2.5.1.48). Catalysed by cystathionine gamma-synthase: BJD12_06040.
6. From the product of step 3: L-Homoserine => O-Phospho-L-homoserine. Reaction R01771 (BJD12_00530), as in step 4 of reaction sequence 8.
7. O-Phospho-L-homoserine => L-Cystathionine. Reaction R13363. No gene is listed for this step.
8. L-Cystathionine => L-Homocysteine. Reaction R01286. No gene is listed for this step.
9. L-Homocysteine => L-Methionine. 5-Methyltetrahydrofolate + L-Homocysteine <=> Tetrahydrofolate + L-Methionine (R00946, EC 2.1.1.13). Catalysed by 5-methyltetrahydrofolate--homocysteine methyltransferase: BJD12_21135, BJD12_21140. Alternatively: 5-Methyltetrahydropteroyltri-L-glutamate + L-Homocysteine <=> Tetrahydropteroyltri-L-glutamate + L-Methionine (R04405, EC 2.1.1.14). Catalysed by 5-methyltetrahydropteroyltriglutamate--homocysteine methyltransferase: BJD12_14295.

Reaction sequence 16 (genes listed for only part of it):
1. Pyruvate => (R)-2-Methylmalate. Reaction R07399. No gene is listed for this step.
2. (R)-2-Methylmalate => 2-Methylmaleate. (R)-2-Methylmalate <=> 2-Methylmaleate + H2O (R03896, EC 4.2.1.35). Catalysed by 3-isopropylmalate/(R)-2-methylmalate dehydratase large subunit: BJD12_08295; 3-isopropylmalate/(R)-2-methylmalate dehydratase small subunit: BJD12_08290.
3. 2-Methylmaleate => D-erythro-3-Methylmalate. 2-Methylmaleate + H2O <=> D-erythro-3-Methylmalate (R03898, EC 4.2.1.35). Catalysed by 3-isopropylmalate/(R)-2-methylmalate dehydratase large subunit: BJD12_08295; 3-isopropylmalate/(R)-2-methylmalate dehydratase small subunit: BJD12_08290.
4. D-erythro-3-Methylmalate => 2-Oxobutanoate. 2-Oxobutanoate + CO2 + NADH + H+ <=> D-erythro-3-Methylmalate + NAD+ (R00994, EC 1.1.1.85). Catalysed by 3-isopropylmalate dehydrogenase: BJD12_08280.

Reaction sequence 17 (genes listed for only part of it):
1. 3-Phospho-D-glycerate <=> 3-Phosphonooxypyruvate. 3-Phospho-D-glycerate + NAD+ <=> 3-Phosphonooxypyruvate + NADH + H+ (R01513, EC 1.1.1.95). Catalysed by D-3-phosphoglycerate dehydrogenase / 2-oxoglutarate reductase: BJD12_00655, BJD12_12645.
2. 3-Phosphonooxypyruvate <=> O-Phospho-L-serine. O-Phospho-L-serine + 2-Oxoglutarate <=> 3-Phosphonooxypyruvate + L-Glutamate (R04173, EC 2.6.1.52). Catalysed by phosphoserine aminotransferase: BJD12_21580.
3. O-Phospho-L-serine => L-Serine. Reaction R00582. No gene is listed for this step.

Further reactions:
* L-Threonine => 2-Oxobutanoate. L-Threonine <=> 2-Oxobutanoate + Ammonia (R00996, EC 4.3.1.19). Catalysed by threonine dehydratase: BJD12_08265, BJD12_14630.
* L-Methionine => S-Adenosyl-L-methionine. Orthophosphate + Diphosphate + S-Adenosyl-L-methionine <=> ATP + L-Methionine + H2O (R00177, EC 2.5.1.6). Catalysed by S-adenosylmethionine synthetase: BJD12_17080.
* N-Acetylornithine => L-Ornithine. N-Acetylornithine + H2O <=> Acetate + L-Ornithine (R00669, EC 3.5.1.16). Catalysed by acetylornithine deacetylase: BJD12_02805.
* L-Arginine => L-Ornithine + Urea. L-Arginine + H2O <=> L-Ornithine + Urea (R00551, EC 3.5.3.1). Catalysed by arginase: BJD12_10765.
* D-Fructose 6-phosphate <=> D-Fructose 1,6-bisphosphate. ATP + D-Fructose 6-phosphate <=> ADP + D-Fructose 1,6-bisphosphate (R00756, EC 2.7.1.11). Catalysed by ATP-dependent phosphofructokinase / diphosphate-dependent phosphofructokinase: BJD12_08180.
* D-Fructose 1,6-bisphosphate <=> D-Glyceraldehyde 3-phosphate. D-Fructose 1,6-bisphosphate <=> Glycerone phosphate + D-Glyceraldehyde 3-phosphate (R01068, EC 4.1.2.13). Catalysed by fructose-bisphosphate aldolase, class I: BJD12_07370.
* Prephenate => L-Arogenate. Oxaloacetate + L-Arogenate <=> L-Aspartate + Prephenate (R01731, EC 2.6.1.57). Catalysed by aromatic-amino-acid transaminase: BJD12_13110.
* L-Arogenate => L-Phenylalanine. L-Arogenate <=> L-Phenylalanine + H2O + CO2 (R00691, EC 4.2.1.51). Catalysed by chorismate mutase / prephenate dehydratase: BJD12_21585.
* O-Acetyl-L-serine + Hydrogen sulfide => L-Cysteine. O-Acetyl-L-serine + Hydrogen sulfide <=> L-Cysteine + Acetate (R00897, EC 2.5.1.47). Catalysed by cysteine synthase: BJD12_07355.
* D-Ribose 5-phosphate => 5-Phospho-alpha-D-ribose 1-diphosphate. ATP + D-Ribose 5-phosphate <=> AMP + 5-Phospho-alpha-D-ribose 1-diphosphate (R01049, EC 2.7.6.1). Catalysed by ribose-phosphate pyrophosphokinase: BJD12_17660.
* 3-Methyl-2-oxobutanoic acid => alpha-Isopropylmalate. alpha-Isopropylmalate + CoA <=> Acetyl-CoA + 3-Methyl-2-oxobutanoic acid + H2O (R01213, EC 2.3.3.13). Catalysed by 2-isopropylmalate synthase: BJD12_08270.
* alpha-Isopropylmalate => (2R,3S)-3-Isopropylmalate. (2R,3S)-3-Isopropylmalate <=> alpha-Isopropylmalate (R10170, EC 4.2.1.33). Catalysed by 3-isopropylmalate/(R)-2-methylmalate dehydratase large subunit: BJD12_08295; 3-isopropylmalate/(R)-2-methylmalate dehydratase small subunit: BJD12_08290.
* (2R,3S)-3-Isopropylmalate => 4-Methyl-2-oxopentanoate. (2R,3S)-3-Isopropylmalate + NAD+ <=> 4-Methyl-2-oxopentanoate + CO2 + NADH + H+ (R10052, EC 1.1.1.85). Catalysed by 3-isopropylmalate dehydrogenase: BJD12_08280.
* L-Aspartate => L-Asparagine. ATP + L-Aspartate + L-Glutamine + H2O <=> AMP + Diphosphate + L-Asparagine + L-Glutamate (R00578, EC 6.3.5.4). Catalysed by asparagine synthase (glutamine-hydrolysing): BJD12_04935, asnB (BJD12_20590), BJD12_20815.
* L-Glutamate => L-Glutamine. ATP + L-Glutamate + Ammonia <=> ADP + Orthophosphate + L-Glutamine (R00253, EC 6.3.1.2). Catalysed by glutamine synthetase: BJD12_03345, BJD12_03355, BJD12_13590.
* L-Glutamine => L-Glutamate. 2 L-Glutamate + NADP+ <=> L-Glutamine + 2-Oxoglutarate + NADPH + H+ (R00114, EC 1.4.1.13). Catalysed by glutamate synthase (NADPH) large chain: BJD12_12705; glutamate synthase (NADPH) small chain: BJD12_12700.
* L-Threonine <=> Glycine. L-Threonine <=> Glycine + Acetaldehyde (R00751, EC 4.1.2.48). Catalysed by threonine aldolase: BJD12_15030.
* Glycine <=> L-Serine. 5,10-Methylenetetrahydrofolate + Glycine + H2O <=> Tetrahydrofolate + L-Serine (R00945, EC 2.1.2.1). Catalysed by glycine hydroxymethyltransferase: glyA (BJD12_16690).
* L-Serine => Pyruvate. L-Serine <=> Pyruvate + Ammonia (R00220, EC 4.3.1.17, 4.3.1.19). Catalysed by L-serine dehydratase: BJD12_06025; threonine dehydratase: BJD12_08265, BJD12_14630.
* 2-Oxoglutarate <=> L-Glutamate. L-Alanine + 2-Oxoglutarate <=> Pyruvate + L-Glutamate (R00258, EC 2.6.1.2). Catalysed by alanine-synthesizing transaminase: BJD12_08470.
* (S)-1-Pyrroline-5-carboxylate => L-Proline. L-Proline + NAD+ <=> (S)-1-Pyrroline-5-carboxylate + NADH + H+ (R01248, EC 1.5.1.2). Catalysed by pyrroline-5-carboxylate reductase: BJD12_05510.
* O-Phospho-L-serine => L-Cysteine. O-Phospho-L-serine + Hydrogen sulfide <=> L-Cysteine + Orthophosphate (R07274, EC 2.5.1.47). Catalysed by cysteine synthase: BJD12_07355.
* L-Phenylalanine => L-Tyrosine. Tetrahydrobiopterin + L-Phenylalanine + Oxygen <=> Dihydrobiopterin + L-Tyrosine + H2O (R01795, EC 1.14.16.1). Catalysed by phenylalanine-4-hydroxylase: BJD12_13435.
* L-Histidinol => L-Histidine. L-Histidinol + 2 NAD+ + H2O <=> L-Histidine + 2 NADH + 2 H+ (R01158, EC 1.1.1.23). Catalysed by histidinol dehydrogenase: BJD12_00570.
* L-Leucine <=> 4-Methyl-2-oxopentanoate. L-Leucine + 2-Oxoglutarate <=> 4-Methyl-2-oxopentanoate + L-Glutamate (R01090, EC 2.6.1.42). Catalysed by branched-chain amino acid aminotransferase: BJD12_17550.

This pathway is Biosynthesis of amino acids - Xanthomonas vesicatoria.
KEGG pathway xve01230
Class: Pathway map

This map presents a modular architecture of the biosynthesis pathways of twenty amino acids, which may be viewed as consisting of the core part and its extensions. The core part is the KEGG module for conversion of three-carbon compounds from glyceraldehyde-3P to pyruvate, together with the pathways around serine and glycine. This KEGG module is the most conserved one in the KEGG MODULE database and is found in almost all the completely sequenced genomes. The extensions are the pathways containing the reaction modules RM001, RM033, RM032, and RM002 for biosynthesis of branched-chain amino acids (left) and basic amino acids (bottom), and the pathways for biosynthesis of histidine and aromatic amino acids (top right). It is interesting to note that the so-called essential amino acids that cannot be synthesized in human and other organisms generally appear in these extensions. Furthermore, the bottom extension of basic amino acids appears to be most divergent containing multiple pathways for lysine biosynthesis and multiple gene sets for arginine biosynthesis.

Modules complete in this genome:
* Valine/isoleucine biosynthesis, pyruvate => valine / 2-oxobutanoate => isoleucine (M00019)
* Shikimate pathway, phosphoenolpyruvate + erythrose-4P => chorismate (M00022)
* Tryptophan biosynthesis, chorismate => tryptophan (M00023)
* Phenylalanine biosynthesis, chorismate => phenylpyruvate => phenylalanine (M00024)
* Tyrosine biosynthesis, chorismate => HPP => tyrosine (M00025)
* Histidine biosynthesis, PRPP => histidine (M00026)
* Ornithine biosynthesis, glutamate => ornithine (M00028)
* Cysteine biosynthesis, homocysteine + serine => cysteine (M00338)
* Citrate cycle, first carbon oxidation, oxaloacetate => 2-oxoglutarate (M00010)
* Glycolysis, core module involving three-carbon compounds (M00002)
* PRPP biosynthesis, ribose-5P => PRPP (M00005)
* Pentose phosphate pathway, non-oxidative phase, fructose-6P => ribose-5P (M00007)
* Proline biosynthesis, glutamate => proline (M00015)
* Lysine biosynthesis, succinyl-DAP pathway, aspartate => lysine (M00016)
* Threonine biosynthesis, aspartate => homoserine => threonine (M00018)
* Isoleucine biosynthesis, threonine => 2-oxobutanoate => isoleucine (M00570)
* Leucine biosynthesis, 2-oxoisovalerate => 2-oxoisocaproate (M00432)
* Arginine biosynthesis, glutamate => acetylcitrulline => arginine (M00845)
